EaedisUSNM41457 (maureencarey/paradigm): Membrane Lipid Metabolism
Organism: an organism or community that the file does not name
10 reactions and 4 genes.
The model file names no subsystems; reactions are grouped by the subsystem or pathway that their identifiers have in BiGG, VMH, KEGG or MetaCyc, so a group may be only a fragment of its pathway.

- 3-Oxooctadecanoyl-CoA + CoA -> Acetyl-CoA + Palmitoyl-CoA (n-C16:0CoA) in the cytosol. Acetyl-CoA acyltransferase (hexadecanoyl-CoA), (r), encoded by EDEG_03900-t26_1-p1.
- Acetyl-CoA + Butanoyl-CoA -> 3-Oxohexanoyl-CoA + CoA in the cytosol. Acetyl-CoA C-acyltransferase (butanoyl-CoA) (r) (EC 2.3.1.16, 2.3.1.9), encoded by EDEG_03900-t26_1-p1.
- Acetyl-CoA + Hexanoyl-CoA (n-C6:0CoA) -> 3-Oxooctanoyl-CoA + CoA in the cytosol. Acetyl-CoA C-acyltransferase (hexanoyl-CoA) (r) (EC 2.3.1.9), encoded by EDEG_03900-t26_1-p1.
- Acetyl-CoA + Propanoyl-CoA -> 3-Ocopentanoyl-CoA + CoA in the cytosol. Acetyl-CoA C-acyltransferase (3-oxovaleryl-CoA), encoded by EDEG_03900-t26_1-p1.
- 2 Acetyl-CoA -> Acetoacetyl-CoA + CoA in the cytosol. Acetyl-CoA C-acetyltransferase (EC 2.3.1.9), encoded by EDEG_03900-t26_1-p1.
- Acetyl-CoA + ATP + Bicarbonate -> ADP + H+ + Malonyl CoA C24H33N7O19P3S + Phosphate in the cytosol. Acetyl-CoA carboxylase (EC 6.4.1.2), encoded by (EDEG_00672-t26_1-p1 and EDEG_01267-t26_1-p1) or EDEG_01262-t26_1-p1 or EDEG_01267-t26_1-p1.
- Acetyl-CoA + Octanoyl-CoA (n-C8:0CoA) -> 3-Oxodecanoyl-CoA + CoA in the cytosol. Acetyl-CoA C-acyltransferase (octanoyl-CoA) (r) (EC 2.3.1.16, 2.3.1.9), encoded by EDEG_03900-t26_1-p1.
- Acetyl-CoA + Decanoyl-CoA (n-C10:0CoA) -> 3-Oxododecanoyl-CoA + CoA in the cytosol. Acetyl-CoA C-acyltransferase (decanoyl-CoA) (r) (EC 2.3.1.9), encoded by EDEG_03900-t26_1-p1.
- Acetyl-CoA + Dodecanoyl-CoA (n-C12:0CoA) -> 3-Oxotetradecanoyl-CoA + CoA in the cytosol. Acetyl-CoA C-acyltransferase (dodecanoyl-CoA) (r) (EC 2.3.1.16, 2.3.1.9), encoded by EDEG_03900-t26_1-p1.
- Acetyl-CoA + Tetradecanoyl-CoA (n-C14:0CoA) -> 3-Oxohexadecanoyl-CoA + CoA in the cytosol. Acetyl-CoA C-acyltransferase (tetradecanoyl-CoA) (r) (EC 2.3.1.16, 2.3.1.155, 2.3.1.9), encoded by EDEG_03900-t26_1-p1.

Genes: EDEG_03900-t26_1-p1, EDEG_00672-t26_1-p1, EDEG_01267-t26_1-p1, EDEG_01262-t26_1-p1